A KEGG organism pathway
Organism: Klebsiella pneumoniae JM45 (Prokaryotes > Bacteria > Enterobacteria > Klebsiella)
Genes are placed on KEGG's reference pathway by orthology. The organism may not use every step.

## Genes
N559_0999: dinucleoside polyphosphate hydrolase [K08311; EC 3.6.1.-]
N559_3205: ribonuclease E [K08300; EC 3.1.26.12]
N559_5004: ATP-dependent RNA helicase RhlB [K03732; EC 5.6.2.7]
N559_1107: phosphopyruvate hydratase [K01689; EC 4.2.1.11]
N559_0594: polynucleotide phosphorylase/polyadenylase [K00962; EC 2.7.7.8]
N559_3505: ATP-dependent RNA helicase RhlE [K11927; EC 5.6.2.7]
N559_4716: exoribonuclease R [K12573; EC 3.1.13.1]
N559_0597: ATP-dependent RNA helicase DeaD [K05592; EC 5.6.2.7]
N559_4972: ATP-dependent DNA helicase RecQ [K03654; EC 5.6.2.4]
N559_5002: transcription termination factor Rho [K03628]
N559_5056: 6-phosphofructokinase [K00850; EC 2.7.1.11]
N559_5087: Phosphofructokinase [K00850; EC 2.7.1.11]
N559_4418: molecular chaperone DnaK [K04043]
N559_4759: chaperonin GroEL [K04077; EC 5.6.1.7]
N559_4725: RNA-binding protein Hfq [K03666]
N559_1427: polyphosphate kinase [K00937; EC 2.7.4.1]
N559_2428: hypothetical protein [K22468; EC 2.7.4.34]
N559_4276: poly(A) polymerase I [K00970; EC 2.7.7.19]

This pathway is RNA degradation - Klebsiella pneumoniae JM45.
KEGG pathway kpj03018
Class: Genetic Information Processing > Folding, sorting and degradation
